AGORA2 Oscillibacter sp KLE 1728: Glycolysis/gluconeogenesis
Organism: Oscillibacter sp KLE 1728
21 reactions and 26 genes.
Reactions are grouped by the subsystem they have in other AGORA2 strains.

reaction | equation | compartment | EC | gene rule | PMID
alcohol dehydrogenase (ethanol) | Ethanol + Nicotinamide adenine dinucleotide ⇌ Acetaldehyde + proton + Nicotinamide adenine dinucleotide - reduced | cytoplasm | 1.1.1.1, 1.1.1.71 | HMPREF1545_RS15115 or HMPREF1545_RS04340 | -
Enolase | D-Glycerate 2-phosphate ⇌ Water + Phosphoenolpyruvate | cytoplasm | 4.2.1.11 | HMPREF1545_RS14665 | -
Pyruvate Kinase | ADP + proton + Phosphoenolpyruvate → ATP + Pyruvate | cytoplasm | 2.7.1.40 | HMPREF1545_RS07315 | -
L-Lactate Dehydrogenase | L-lactate + Nicotinamide adenine dinucleotide ⇌ proton + Nicotinamide adenine dinucleotide - reduced + Pyruvate | cytoplasm | 1.1.1.27 | HMPREF1545_RS11765 or HMPREF1545_RS08350 | -
Pyruvate,phosphate dikinase. | ATP + hydrogenphosphate + Pyruvate → AMP + proton + Phosphoenolpyruvate + Diphosphate | cytoplasm | 2.7.9.1 | HMPREF1545_RS16420 | -
phosphoenolpyruvate synthase | ATP + Water + Pyruvate → AMP + 2 proton + Phosphoenolpyruvate + hydrogenphosphate | cytoplasm | 2.7.9.2 | HMPREF1545_RS01265 or HMPREF1545_RS01270 | -
aldose 1-epimerase (glucose), reversible | beta D-glucose ⇌ D-glucose | cytoplasm | 5.1.3.3 | HMPREF1545_RS04685 | -
glucose-1-phosphate adenylyltransferase | ATP + D-Glucose 1-phosphate + proton → ADP alpha-D-glucoside(2-) + Diphosphate | cytoplasm | 2.7.7.27 | HMPREF1545_RS03405 and HMPREF1545_RS03410 | -
pyruvate dehydrogenase (dihydrolipoamide) reversible | S-Acetyldihydrolipoamide + Coenzyme A ⇌ Acetyl-CoA + dihydrolipoamide | cytoplasm | 2.3.1.12 | HMPREF1545_RS07930 or HMPREF1545_RS06485 or HMPREF1545_RS01955 | -
pyruvate dehydrogenase (dihydrolipoamide dehydrogenase) | dihydrolipoamide + Nicotinamide adenine dinucleotide → proton + lipoamide + Nicotinamide adenine dinucleotide - reduced | cytoplasm | 1.8.1.4 | HMPREF1545_RS07935 | -
Phosphofructokinase | ATP + D-Tagatose 6-phosphate → ADP + proton + D-Tagatose 1,6-biphosphate | cytoplasm | 2.7.1.11 | HMPREF1545_RS11060 | -
Phosphoglycerate Mutase | D-Glycerate 2-phosphate ⇌ 3-Phospho-D-glycerate | cytoplasm | 5.4.2.1, 5.4.2.11, 5.4.2.12 | HMPREF1545_RS05775 or HMPREF1545_RS08150 | -
Phosphoglycerate Kinase | 3-Phospho-D-glycerate + ATP ⇌ 3-Phospho-D-glyceroyl phosphate + ADP | cytoplasm | 2.7.2.3 | HMPREF1545_RS05785 | -
Glyceraldehyde-3-Phosphate Dehydrogenase | Glyceraldehyde 3-phosphate + Nicotinamide adenine dinucleotide + hydrogenphosphate ⇌ 3-Phospho-D-glyceroyl phosphate + proton + Nicotinamide adenine dinucleotide - reduced | cytoplasm | 1.2.1.12, 1.2.1.59 | HMPREF1545_RS15510 or HMPREF1545_RS04985 | -
Phosphoglucomutase | D-Glucose 1-phosphate ⇌ D-Glucose 6-phosphate | cytoplasm | 5.4.2.2, 5.4.2.5, 5.4.2.8 | - | -
alpha-D-Glucose 6-phosphate ketol-isomerase | D-Glucose 6-phosphate ⇌ beta-D-glucose 6-phosphate | cytoplasm | 5.3.1.9 | HMPREF1545_RS17035 | -
beta-D-Glucose 6-phosphate ketol-isomerase | beta-D-glucose 6-phosphate ⇌ D-Fructose 6-phosphate | cytoplasm | 5.3.1.9 | HMPREF1545_RS17035 | -
Phosphofructokinase | ATP + D-Fructose 6-phosphate → ADP + D-Fructose 1,6-bisphosphate + proton | cytoplasm | 2.7.1.11 | HMPREF1545_RS11060 | -
Fructose-Bisphosphate Aldolase | D-Fructose 1,6-bisphosphate ⇌ Dihydroxyacetone phosphate + Glyceraldehyde 3-phosphate | cytoplasm | 4.1.2.13 | HMPREF1545_RS11365 or HMPREF1545_RS11065 | -
Triose-Phosphate Isomerase | Dihydroxyacetone phosphate ⇌ Glyceraldehyde 3-phosphate | cytoplasm | 5.3.1.1 | HMPREF1545_RS05780 | -
Glucose-6-Phosphate Isomerase | D-Glucose 6-phosphate ⇌ D-Fructose 6-phosphate | cytoplasm | 5.3.1.9 | HMPREF1545_RS17035 | -